PJ (cumbof/muODE): 2-methylcitrate cycle I
Organism: an organism or community that the file does not name
4 reactions and 2 genes.

- ATP + CoA + Propionate → PPi + H+ + AMP + Propionyl-CoA in the cytosol. Propanoate:CoA ligase (AMP-forming) (EC 6.2.1.17), encoded by CP102285_1_23. KEGG R00925; MetaNetX MNXR106753.
- ATP + Propionate → PPi + Propionyladenylate in the cytosol. ATP:propanoate adenylyltransferase (EC 6.2.1.17), encoded by CP102285_1_23. KEGG R01354; MetaNetX MNXR106947.
- CoA + Propionyladenylate → H+ + AMP + Propionyl-CoA in the cytosol. Propionyladenylate:CoA propionyltransferase (EC 6.2.1.17), encoded by CP102285_1_23. KEGG R00926; MetaNetX MNXR106754.
- Methylisocitrate ⇌ H2O + cis-2-Methylaconitate in the cytosol. (2S,3R)-3-Hydroxybutane-1,2,3-tricarboxylate hydro-lyase (EC 4.2.1.99), encoded by CP102285_1_1483. KEGG R04425; MetaNetX MNXR101580.

Genes: CP102285_1_23, CP102285_1_1483